Folate biosynthesis in Streptococcus suis SC070731
Subsystem of Path2Models BMID000000142208, a genome-scale metabolic model of Streptococcus suis SC070731. It holds 17 reactions and 7 genes.
The model assigns no subsystems; reactions are grouped by the KEGG pathway of their KEGG reaction, so a group may be only a fragment of its pathway. Arrows are two-way because the pipeline did not curate directions.

reaction | equation | compartment | EC | gene rule | PMID
MNXR14999_i: dihydrofolate:NAD+ oxidoreductase | H(+) + NADH(2-) + folate <-> dihydrofolate(2-) + NAD(+) | intracellular | 1.5.1.3 | NJAUSS_0875 | -
MNXR14705_i: 5,6,7,8-tetrahydrofolate:NAD+ oxidoreductase | H(+) + NADH(2-) + dihydrofolate(2-) <-> (6S)-5,6,7,8-tetrahydrofolate + NAD(+) | intracellular | 1.5.1.3 | NJAUSS_0875 | -
MNXR14706_i: 5,6,7,8-tetrahydrofolate:NAD+ oxidoreductase | 2 H(+) + 2 NADH(2-) + folate <-> (6S)-5,6,7,8-tetrahydrofolate + 2 NAD(+) | intracellular | 1.5.1.3 | NJAUSS_0875 | -
MNXR1561_i: 5,6,7,8-tetrahydrofolate:NADP+ oxidoreductase | H(+) + dihydrofolate(2-) + NADPH <-> NADP(+) + (6S)-5,6,7,8-tetrahydrofolate | intracellular | 1.5.1.3 | NJAUSS_0875 | -
MNXR2269_i: dihydrofolate:NADP+ oxidoreductase | H(+) + NADPH + folate <-> dihydrofolate(2-) + NADP(+) | intracellular | 1.5.1.3 | NJAUSS_0875 | -
MNXR32670_i: 7,8-dihydropteroate:L-glutamate ligase (ADP-forming) | H(+) + dihydrofolate(2-) + ADP + phosphate <-> ATP + L-glutamate + 7,8-dihydropteroate | intracellular | 6.3.2.12, 6.3.2.17 | NJAUSS_0068 or NJAUSS_0155 | -
MNXR55231_i: 2-amino-4-hydroxy-6-hydroxymethyl-7,8-dihydropteridine-diphosphate:4-aminobenzoate 2-amino-4-hydroxydihydropteridine-6-methenyltransferase | 2-Amino-4-hydroxy-6-hydroxymethyl-7,8-dihydropteridine diphosphate + 4-aminobenzoate <-> diphosphate(3-) + 7,8-dihydropteroate | intracellular | 2.5.1.15 | NJAUSS_1061 | -
MNXR1587_i: 2-amino-4-hydroxy-6-hydroxymethyl-7,8-dihydropteridine:4-aminobenzoate 2-amino-4-hydroxydihydropteridine-6-methenyltransferase | H2O + 7,8-dihydropteroate <-> 4-aminobenzoate + 2-amino-6-(hydroxymethyl)-7,8-dihydropteridin-4-ol | intracellular | 2.5.1.15 | NJAUSS_1061 | -
MNXR55638_i: ATP:2-amino-4-hydroxy-6-hydroxymethyl-7,8-dihydropteridine 6'-pyrophosphotransferase | H(+) + 2-Amino-4-hydroxy-6-hydroxymethyl-7,8-dihydropteridine diphosphate + AMP <-> ATP + 2-amino-6-(hydroxymethyl)-7,8-dihydropteridin-4-ol | intracellular | 2.7.6.3 | NJAUSS_1059 | -
MNXR1567_i: 2-amino-4-hydroxy-6-(D-erythro-1,2,3-trihydroxypropyl)-7,8-dihydropteridine glycolaldehyde-lyase | 7,8-dihydroneopterin <-> glycolaldehyde + 2-amino-6-(hydroxymethyl)-7,8-dihydropteridin-4-ol | intracellular | 4.1.2.25 | NJAUSS_1060 | -
MNXR36005_i: Tetrahydrofolyl-[Glu](n):L-glutamate gamma-ligase (ADP-forming) | Tetrahydrofolyl-[Glu](n) + ATP + L-glutamate <-> Tetrahydrofolyl-[Glu](n) + ADP + phosphate | intracellular | 6.3.2.17 | NJAUSS_0068 or NJAUSS_0155 | -
MNXR55940_i: Tetrahydrofolate:L-glutamate gamma-ligase (ADP-forming) | ATP + (6S)-5,6,7,8-tetrahydrofolate + L-glutamate <-> a tetrahydrofolate-glutamate + ADP + phosphate | intracellular | 6.3.2.17 | NJAUSS_0068 or NJAUSS_0155 | -
MNXR14707_i: 5,6,7,8-tetrahydrofolate:NADP+ oxidoreductase | 2 H(+) + 2 NADPH + folate <-> 2 NADP(+) + (6S)-5,6,7,8-tetrahydrofolate | intracellular | 1.5.1.3 | NJAUSS_0875 | -
MNXR59688_i: 2-Amino-4-hydroxy-6-(erythro-1,2,3-trihydroxypropyl) dihydropteridine triphosphate hydrolase | H(+) + H2O + 7,8-dihydroneopterin 3'-triphosphate(4-) <-> 2,5-Diamino-6-(5'-triphosphoryl-3',4'-trihydroxy-2'-oxopentyl)- amino-4-oxopyrimidine | intracellular | 3.5.4.16 | NJAUSS_1062 | -
MNXR59765_i: 2,5-Diaminopyrimidine nucleoside triphosphate mutase | H(+) + triaminopyrimidine triphosphate <-> 2,5-Diamino-6-(5'-triphosphoryl-3',4'-trihydroxy-2'-oxopentyl)- amino-4-oxopyrimidine | intracellular | 3.5.4.16 | NJAUSS_1062 | -
MNXR59148_i: GTP 8,9-hydrolase | H(+) + H2O + GTP <-> Formamidopyrimidine nucleoside triphosphate | intracellular | 3.5.4.16 | NJAUSS_1062 | -
MNXR59764_i: formamidopyrimidine nucleoside triphosphate amidohydrolase | H2O + Formamidopyrimidine nucleoside triphosphate <-> 2 H(+) + formate + triaminopyrimidine triphosphate | intracellular | 3.5.4.16 | NJAUSS_1062 | -

Genes: NJAUSS_0875, NJAUSS_0068, NJAUSS_0155, NJAUSS_1061, NJAUSS_1059, NJAUSS_1060, NJAUSS_1062